Path2Models BMID000000140483: Synthesis and degradation of ketone bodies
Organism: Yersinia pseudotuberculosis serotype IB (strain PB1/+)
1 reaction and 1 gene.
The model assigns no subsystems; reactions are grouped by the KEGG pathway of their KEGG reaction, so a group may be only a fragment of its pathway. Arrows are two-way because the pipeline did not curate directions.

1. acetyl-CoA:acetoacetyl-CoA C-acetyltransferase (thioester-hydrolysing, carboxymethyl-forming) (MNXR2982_i), EC 2.3.3.10, 4.1.3.5
   H(+) + CoA + (3S)-3-hydroxy-3-methylglutaryl-CoA(5-) <=> acetoacetyl-CoA(4-) + H2O + acetyl-CoA(4-)  (intracellular)
   Genes: YPTS_1582